AGORA2 Vibrio fluvialis I21563: genome-scale metabolic model of Vibrio fluvialis I21563 (version 2.01)
AGORA2 reconstructs the metabolism of human-associated microbes: drafts from KBase/ModelSEED refined with the DEMETER pipeline (Heinken et al. 2023, PMID 36658342).

The model has 1696 reactions, 1430 metabolites and 785 genes. Metabolites by compartment: cytosol 1132, extracellular space 149, periplasm 149.

Subsystems (reactions, genes):
- Transport, periplasmatic: 317, 0
- Glycerophospholipid metabolism: 213, 27
- Exchange/demand reaction: 161, 100
- Fatty acid synthesis: 128, 16
- Nucleotide interconversion: 68, 46
- Valine, leucine, and isoleucine metabolism: 41, 32
- Cell wall biosynthesis: 37, 23
- Glycolysis/gluconeogenesis: 35, 41
- Arginine and proline metabolism: 32, 41
- Lipopolysaccharide biosynthesis: 30, 12
- Folate metabolism: 24, 17
- Glycine, serine, alanine, and threonine metabolism: 24, 38
- Pyrimidine synthesis: 24, 22
- Methionine and cysteine metabolism: 23, 25
- Pyruvate metabolism: 23, 30
- Pentose phosphate pathway: 23, 23
- Citric acid cycle: 22, 23
- Reactions with no subsystem: 19, 16
- Peptide metabolism: 18, 7
- Ubiquinone and other terpenoid-quinone biosynthesis: 17, 18
- NAD metabolism: 17, 17
- Histidine metabolism: 17, 19
- Vitamin B12 metabolism: 16, 15
- Pyrimidine catabolism: 16, 13
- Propanoate metabolism: 15, 23
- Phenylalanine metabolism: 15, 23
- Pentose and glucuronate interconversions: 14, 18
- Tryptophan metabolism: 13, 14
- Purine synthesis: 13, 14
- Purine catabolism: 12, 16
- Lysine metabolism: 12, 13
- Aminosugar metabolism: 12, 15
- Vitamin B2 metabolism: 12, 14
- Starch and sucrose metabolism: 12, 10
- CoA synthesis: 11, 9
- Glyoxylate and dicarboxylate metabolism: 11, 16
- Alanine and aspartate metabolism: 11, 22
- Fructose and mannose metabolism: 11, 12
- Tyrosine metabolism: 10, 25
- Vitamin B6 metabolism: 10, 9
- Terpenoid backbone biosynthesis: 10, 7
- Glutamate metabolism: 9, 13
- Fatty acid oxidation: 9, 8
- Thiamine metabolism: 9, 13
- Heme synthesis: 9, 9
- Butanoate metabolism: 8, 9
- Biotin metabolism: 8, 9
- Galactose metabolism: 8, 9
- Glutathione metabolism: 6, 10
- Urea cycle: 6, 7
- Unassigned: 6, 6
- Sulfur metabolism: 6, 8
- Benzoate degradation: 5, 7
- Beta-alanine metabolism: 5, 6
- Nucleotide salvage pathway: 4, 5
- Tetrahydrobiopterin metabolism: 4, 4
- Cholesterol metabolism: 3, 2
- Plant polysaccharide degradation: 3, 1
- Squalene and cholesterol synthesis: 3, 3
- Inositol phosphate metabolism: 3, 1
- Nitrogen metabolism: 3, 2
- ROS detoxification: 3, 4
- Methane metabolism: 2, 1
- Nucleotide sugar metabolism: 2, 2
- tRNA Charging: 2, 2
- Miscellaneous: 2, 2
- Others: 2, 4
- Bile acid synthesis: 2, 5
- Aminobenzoate degradation: 1, 1
- Phosphonate and phosphinate metabolism: 1, 1
- Ascorbate and aldarate metabolism: 1, 1
- Biosynthesis of siderophore group nonribosomal peptides: 1, 3
- Taurine and hypotaurine metabolism: 1, 1
- O-glycan degradation: 1, 1
- Aminophosphonate metabolism: 1, 1
- CoA catabolism: 1, 2
- Oxidative phosphorylation: 1, 2
- Vitamin A metabolism: 1, 4
- Lipoate metabolism: 1, 2
- Carbon fixation in photosynthetic organisms: 1, 1
- Selenoamino acid metabolism: 1, 3
- Naphthalene degradation: 1, 1
- Drug metabolism: 1, 0

Biomass reaction biomass347: 0.0030965 10-Formyltetrahydrofolate + 0.0030965 2-Demethylmenaquinone 8 + 0.0030965 5-Methyltetrahydrofolate + 0.0030965 acyl carrier protein + 0.025011 Peptidoglycan polymer (n subunits) + 0.0030965 Adenosylcobalamin + 0.42793 L-alanine + 0.0030965 S-Adenosyl-L-methionine + 0.2467 L-arginine + 0.20083 L-asparagine + 0.20083 L-aspartate + 40.1102 ATP + 0.0030965 calcium(2+) + 0.0030965 Chloride + 0.010648 cardiolipin (tetraoctadecanoyl, n-C18:0) + 0.010648 cardiolipin (14-methyl-hexadecanoyl, anteiso-C17) + 0.010648 cardiolipin (15-methyl-hexadecanoyl, iso-C17) + 0.0030965 Coenzyme A + 0.0030965 Co2+ + 0.025011 core oligosaccharide lipid A + 0.084104 CTP + 0.0030965 Cu2+ + 0.076146 L-cysteine + 0.015999 dATP + 0.016043 dCTP + 0.016043 dGTP + DNA replication + 0.02504 dTDP-L-rhamnose + 0.015999 dTTP + 0.0030965 Flavin adenine dinucleotide oxidized + 0.0030965 Fe2+ + 0.0030965 Fe3+ + 0.21909 L-glutamine + 0.21909 L-glutamate + 0.50987 Glycine + 0.0030965 Reduced glutathione + 0.13541 GTP + 35.5403 Water + 0.079264 L-histidine + 0.2418 L-isoleucine + 0.0030965 potassium + 0.02504 KDO(2)-lipid IV(A) with laurate + 0.37539 L-leucine + 0.28544 L-lysine + 0.1278 L-methionine + 0.0030965 magnesium + 0.0030965 Mn2+ + 0.0030965 Menaquinone 8 + 0.0030965 Nicotinamide adenine dinucleotide + 0.0030965 Nicotinamide adenine dinucleotide phosphate + 0.010648 phosphatidylethanolamine (dioctadecanoyl, n-C18:0) + 0.010648 Phosphatidylethanolamine (14-methyl-hexadecanoyl, anteiso-C17) + 0.010648 Phosphatidylethanolamine (15-methyl-hexadecanoyl, iso-C17) + 0.010648 Phosphatidylglycerol (dioctadecanoyl, n-C18:0) + 0.010648 Phosphatidylglycerol (14-methyl-hexadecanoyl, anteiso-C17) + 0.010648 Phosphatidylglycerol (15-methyl-hexadecanoyl, iso-C17) + 0.15452 L-phenylalanine + 0.0030965 Protoheme + 0.18435 L-proline + Protein biosynthesis + 0.0030965 Putrescine + 0.0030965 Pyridoxal 5-phosphate + 0.0030965 Ubiquinone-8 + 0.0030965 Riboflavin + RNA transcription + 0.17946 L-serine + 0.0030965 Siroheme + 0.0030965 sulfate + 0.0030965 Spermidine + 0.0030965 5,6,7,8-Tetrahydrofolate + 0.0030965 Thiamine diphosphate + 0.21107 L-threonine + 0.047202 L-tryptophan + 0.12068 L-tyrosine + 0.025011 Undecaprenyl diphosphate + 0.090832 UTP + 0.35223 L-valine + 0.0030965 Zinc => 0.025011 Peptidoglycan polymer (n-1 subunits) + 40 ADP + 0.0030965 apoprotein + Produced biomass + 0.0030965 Cobinamide + 0.0030965 5,6-Dimethylbenzimidazole + 40 proton + 39.9969 hydrogenphosphate + 0.4846 Diphosphate